Folate biosynthesis in an organism or community that the file does not name
Subsystem of bin25.fa_assembly.RAST.mdl (vicru93/Community-scale-metabolic-modelling-in-AD), a genome-scale metabolic model of an organism or community that the file does not name. It holds 9 reactions and 12 genes.
The model file names no subsystems; reactions are grouped by the subsystem or pathway that their identifiers have in BiGG, VMH, KEGG or MetaCyc, so a group may be only a fragment of its pathway.

1. GTP 8,9-hydrolase (rxn00302_c0), EC 3.5.4.16
   H2O + GTP -> Formamidopyrimidine nucleoside triphosphate  (cytosol)
   Genes: bin25.fa_assembly.RAST.CDS.115
   KEGG R00428; MetaNetX MNXR138935

2. formamidopyrimidine nucleoside triphosphate amidohydrolase (rxn03419_c0), EC 3.5.4.16
   H2O + Formamidopyrimidine nucleoside triphosphate <-> Formate + H+ + 2,5-Diaminopyrimidine nucleoside triphosphate  (cytosol)
   Genes: bin25.fa_assembly.RAST.CDS.115
   KEGG R05046; MetaNetX MNXR138945

3. 2,5-Diaminopyrimidine nucleoside triphosphate mutase (rxn03421_c0), EC 3.5.4.16
   2,5-Diaminopyrimidine nucleoside triphosphate <-> 2,5-Diamino-6-(5'-triphosphoryl-3',4'-trihydroxy-2'-oxopentyl)- amino-4-oxopyrimidine  (cytosol)
   Genes: bin25.fa_assembly.RAST.CDS.115 or (bin25.fa_assembly.RAST.CDS.1042 and bin25.fa_assembly.RAST.CDS.1042_mRNA)
   KEGG R05048; MetaNetX MNXR105383

4. 2-Amino-4-hydroxy-6-(erythro-1,2,3-trihydroxypropyl) dihydropteridine triphosphate hydrolase (rxn03174_c0), EC 3.5.4.16
   2,5-Diamino-6-(5'-triphosphoryl-3',4'-trihydroxy-2'-oxopentyl)- amino-4-oxopyrimidine -> H2O + 7,8-Dihydroneopterin 3'-triphosphate  (cytosol)
   Genes: bin25.fa_assembly.RAST.CDS.115 or bin25.fa_assembly.RAST.CDS.1240
   KEGG R04639; MetaNetX MNXR105370

5. 2-amino-4-hydroxy-6-(erythro-1,2,3-trihydroxypropyl) dihydropteridine triphosphate lyase (rxn02986_c0), EC 4.2.3.12
   7,8-Dihydroneopterin 3'-triphosphate <-> Triphosphate + 6-Pyruvoyltetrahydropterin  (cytosol)
   Genes: bin25.fa_assembly.RAST.CDS.114_mRNA and bin25.fa_assembly.RAST.CDS.114
   Rhea 22051, 22049; KEGG R04286; MetaNetX MNXR103331

6. 7,8-dihydroneopterin 3'-triphosphate acetaldehyde-lyase (6-carboxy-5,6,7,8-tetrahydropterin and triphosphate-forming) (rxn16806_c0), EC 4.1.2.50
   H2O + 7,8-Dihydroneopterin 3'-triphosphate <-> H+ + Acetaldehyde + Triphosphate + 2-amino-4-oxo-3,4,5,6,7,8-hexahydropteridine-6-carboxylate  (cytosol)
   Genes: bin25.fa_assembly.RAST.CDS.1066_mRNA and bin25.fa_assembly.RAST.CDS.1066
   Rhea 27969, 27967; KEGG R09959; MetaNetX MNXR95095

7. 2-Amino-4-hydroxy-6-(erythro-1,2,3-trihydroxypropyl) dihydropteridine triphosphate phosphohydrolase (alkaline optimum) (rxn03167_c0), EC 3.1.3.1
   3 H2O + 7,8-Dihydroneopterin 3'-triphosphate -> 3 Phosphate + 3 H+ + Dihydroneopterin  (cytosol)
   Genes: bin25.fa_assembly.RAST.CDS.1523 and bin25.fa_assembly.RAST.CDS.756 and bin25.fa_assembly.RAST.CDS.1523_mRNA
   KEGG R04620; MetaNetX MNXR139295

8. 7,8-dihydropteroate:L-glutamate ligase (ADP-forming) (rxn01603_c0), EC 6.3.2.12, 6.3.2.17
   ATP + L-Glutamate + Dihydropteroate -> ADP + Phosphate + H+ + Dihydrofolate  (cytosol)
   Genes: bin25.fa_assembly.RAST.CDS.862
   Rhea 23585, 23587; KEGG R02237; MetaNetX MNXR140043, MNXR138234

9. Tetrahydrofolate:L-glutamate gamma-ligase (ADP-forming) (rxn00689_c0), EC 6.3.2.17
   ATP + L-Glutamate + Tetrahydrofolate -> ADP + Phosphate + H+ + THF-L-glutamate  (cytosol)
   Genes: bin25.fa_assembly.RAST.CDS.862
   KEGG R00942; MetaNetX MNXR139015